# Cardiolipin Biosynthesis CL(20:4(5Z,8Z,11Z,14Z)/18:1(9Z)/22:6(4Z,7Z,10Z,13Z,16Z,19Z)/22:6(4Z,7Z,10Z,13Z,16Z,19Z)) (SMP0095147, PW096168)

Organism: Rattus norvegicus
Category: Metabolic

## Description
Cardiolipin (CL) is an important component of the inner mitochondrial membrane where it constitutes about 20% of the total lipid composition. It is essential for the optimal function of numerous enzymes that are involved in mitochondrial energy metabolism (Wikipedia). Cardiolipin biosynthesis occurs mainly in the mitochondria, but there also exists an alternative synthesis route for CDP-diacylglycerol that takes place in the endoplasmic reticulum. This second route may supplement this pathway. All membrane-localized enzymes are coloured dark green in the image. First, dihydroxyacetone phosphate (or glycerone phosphate) from glycolysis is used by the cytosolic enzyme glycerol-3-phosphate dehydrogenase [NAD(+)] to synthesize sn-glycerol 3-phosphate. Second, the mitochondrial outer membrane enzyme glycerol-3-phosphate acyltransferase esterifies an acyl-group to the sn-1 position of sn-glycerol 3-phosphate to form 1-acyl-sn-glycerol 3-phosphate (lysophosphatidic acid or LPA). Third, the enzyme 1-acyl-sn-glycerol-3-phosphate acyltransferase converts LPA into phosphatidic acid (PA or 1,2-diacyl-sn-glycerol 3-phosphate) by esterifying an acyl-group to the sn-2 position of the glycerol backbone. PA is then transferred to the inner mitochondrial membrane to continue cardiolipin synthesis. Fourth, magnesium-dependent phosphatidate cytidylyltransferase catalyzes the conversion of PA into CDP-diacylglycerol. Fifth, CDP-diacylglycerol--glycerol-3-phosphate 3-phosphatidyltransferase synthesizes phosphatidylglycerophosphate (PGP). Sixth, phosphatidylglycerophosphatase and protein-tyrosine phosphatase dephosphorylates PGP to form phosphatidylglycerol (PG). Last, cardiolipin synthase catalyzes the synthesis of cardiolipin by transferring a phosphatidyl group from a second CDP-diacylglycerol to PG. It requires a divalent metal cation cofactor.

## Reactions and transport
1. NADH + Dihydroxyacetone phosphate + Hydrogen Ion => NAD + Glycerol 3-phosphate; catalyst: Glycerol-3-phosphate dehydrogenase [NAD(+)], cytoplasmic (Gpd1l)
2. Arachidonyl-CoA + Glycerol 3-phosphate => Coenzyme A + LPA(20:4(5Z,8Z,11Z,14Z)/0:0); catalyst: Glycerol-3-phosphate acyltransferase 2, mitochondrial (Gpat2)
3. LPA(20:4(5Z,8Z,11Z,14Z)/0:0) + Oleoyl-CoA => Coenzyme A + PA(20:4(5Z,8Z,11Z,14Z)/18:1(9Z)); catalyst: 1-acylglycerol-3-phosphate O-acyltransferase 1
4. Transport: PA(20:4(5Z,8Z,11Z,14Z)/18:1(9Z)) [Mitochondrial Outer Membrane] => PA(20:4(5Z,8Z,11Z,14Z)/18:1(9Z)) [Mitochondrial Inner Membrane]
5. PA(20:4(5Z,8Z,11Z,14Z)/18:1(9Z)) + Cytidine triphosphate => CDP-DG(20:4(5Z,8Z,11Z,14Z)/18:1(9Z)) + Pyrophosphate; catalyst: Phosphatidate cytidylyltransferase (Cds2); EC 2.7.7.41
6. CDP-DG(20:4(5Z,8Z,11Z,14Z)/18:1(9Z)) + Glycerol 3-phosphate => Cytidine monophosphate + PGP(20:4(5Z,8Z,11Z,14Z)/18:1(9Z)); catalyst: CDP-diacylglycerol--glycerol-3-phosphate 3-phosphatidyltransferase (Pgs1); EC 2.7.8.5
7. Water + PGP(20:4(5Z,8Z,11Z,14Z)/18:1(9Z)) => Phosphate + PG(20:4(5Z,8Z,11Z,14Z)/18:1(9Z)); catalyst: Phosphatidylglycerophosphatase and protein-tyrosine phosphatase 1 (Ptpmt1)
8. PG(20:4(5Z,8Z,11Z,14Z)/18:1(9Z)) + CDP-DG(22:6(4Z,7Z,10Z,13Z,16Z,19Z)/22:6(4Z,7Z,10Z,13Z,16Z,19Z)) => Cytidine monophosphate + CL(20:4(5Z,8Z,11Z,14Z)/18:1(9Z)/22:6(4Z,7Z,10Z,13Z,16Z,19Z)/22:6(4Z,7Z,10Z,13Z,16Z,19Z)); catalyst: Cardiolipin synthase (CMP-forming) (Crls1)

## Linked pathways
Glycolysis via Dihydroxyacetone phosphate

## Proteins
Phosphatidate cytidylyltransferase (Cds2, G3V8W2); Phosphatidylglycerophosphatase and protein-tyrosine phosphatase 1 (Ptpmt1, G3V7B6); CDP-diacylglycerol--glycerol-3-phosphate 3-phosphatidyltransferase (Pgs1, D4A5W8); Cardiolipin synthase (CMP-forming) (Crls1, Q5U2V5); Glycerol-3-phosphate dehydrogenase [NAD(+)] (Gpd1l, D3ZAP9); Glycerol-3-phosphate acyltransferase 2, mitochondrial (Gpat2, D3ZI76); 1-acylglycerol-3-phosphate O-acyltransferase 1

## Metabolites
Arachidonyl-CoA; CDP-DG(20:4(5Z,8Z,11Z,14Z)/18:1(9Z)); CDP-DG(22:6(4Z,7Z,10Z,13Z,16Z,19Z)/22:6(4Z,7Z,10Z,13Z,16Z,19Z)); CL(20:4(5Z,8Z,11Z,14Z)/18:1(9Z)/22:6(4Z,7Z,10Z,13Z,16Z,19Z)/22:6(4Z,7Z,10Z,13Z,16Z,19Z)); Coenzyme A; Cytidine monophosphate; Cytidine triphosphate; Dihydroxyacetone phosphate; Glycerol 3-phosphate; Hydrogen Ion; LPA(20:4(5Z,8Z,11Z,14Z)/0:0); NAD; NADH; Oleoyl-CoA; PA(20:4(5Z,8Z,11Z,14Z)/18:1(9Z)); PG(20:4(5Z,8Z,11Z,14Z)/18:1(9Z)); PGP(20:4(5Z,8Z,11Z,14Z)/18:1(9Z)); Phosphate; Pyrophosphate; Water